Galactose metabolism in Burkholderia pseudomallei K96243
Subsystem of Burkholderia pseudomallei K96243 (ModelSEED/ProjectNotebooks), a genome-scale metabolic model of Burkholderia pseudomallei K96243. It holds 9 reactions and 7 genes.
The model file names no subsystems; reactions are grouped by the subsystem or pathway that their identifiers have in BiGG, VMH, KEGG or MetaCyc, so a group may be only a fragment of its pathway.

1. rxn03838, EC 3.2.1.22
   H2O + Manninotriose ⇌ Melibiose + Galactose  (cytosol)
   Genes: peg_2226

2. a-galactosidase (stachyose) (rxn02596), EC 3.2.1.22
   Stachyose + H2O ⇌ Galactose + Melitose  (cytosol)
   Genes: peg_2226

3. Raffinose galactohydrolase (rxn00818), EC 3.2.1.22
   H2O + Melitose ⇌ Sucrose + Galactose  (cytosol)
   Genes: peg_2226

4. alpha-D-Glucoside glucohydrolase (rxn00817), EC 3.2.1.22
   Melibiose + H2O ⇌ D-Glucose + Galactose  (cytosol)
   Genes: peg_2226

5. Raffinose fructohydrolase (rxn01737), EC 3.2.1.26
   H2O + Melitose ⇌ Melibiose + D-Fructose  (cytosol)
   Genes: peg_610

6. ATP:D-tagatose-6-phosphate 1-phosphotransferase (rxn02314), EC 2.7.1.11, 2.7.1.144, 2.7.1.56
   D-Tagatose 6-phosphate + ATP ⇌ D-Tagatose 1,6-biphosphate + ADP  (cytosol)
   Genes: peg_2006

7. UDPglucose 4-epimerase (rxn00214), EC 5.1.3.2
   UDP-glucose ⇌ UDP-galactose  (cytosol)
   Genes: peg_4997 or peg_5004

8. ATP:2-dehydro-3-deoxy-galactonokinase (rxn02429), EC 2.7.1.178, 2.7.1.58
   2-Dehydro-3-deoxy-D-galactonate + ATP ⇌ 2-Dehydro-3-deoxy-D-galactonate 6-phosphate + ADP  (cytosol)
   Genes: peg_5452

9. 2-Dehydro-3-deoxy-D-galactonate-6-phosphate (rxn00783), EC 4.1.2.21, 4.1.2.55
   2-Dehydro-3-deoxy-D-galactonate 6-phosphate ⇌ Glyceraldehyde3-phosphate + Pyruvate  (cytosol)
   Genes: peg_5451